1685.0 (lanl/friendlyNets): superpathway of chorismate metabolism
Organism: Bifidobacterium breve
4 reactions and 2 genes.
The model file names no subsystems; reactions are grouped by the subsystem or pathway that their identifiers have in BiGG, VMH, KEGG or MetaCyc, so a group may be only a fragment of its pathway.

1. 1,4-dihydroxy-2-naphthoate octaprenyltransferase (rxn08333_c0), EC 2.5.1.74
   1-4-Dihydroxy-2-naphthoate + Farnesylfarnesylgeraniol -> 2-Demethylmenaquinol 8 + CO2 + PPi  (cytosol)
   Genes: WP_042994313.1

2. S-adenosylmethione:2-demthylmenaquinole methyltransferase (menaquinone 8) (rxn08130_c0), EC 2.1.1.163
   S-Adenosyl-L-methionine + 2-Demethylmenaquinol 8 -> S-Adenosyl-homocysteine + H+ + Menaquinol 8  (cytosol)

3. GTP 7,8-8,9-dihydrolase (rxn00299_c0), EC 3.5.4.16
   H2O + GTP -> Formate + H+ + 7,8-Dihydroneopterin 3'-triphosphate  (cytosol)
   Genes: WP_003830050.1

4. 5-demethylubiquinone-8 methyltransferase (rxn40674_c0), EC 2.1.1.64
   S-Adenosyl-L-methionine + 2-Octaprenyl-3-methyl-5-hydroxy-6-methoxy-1,4-benzoquinone -> S-Adenosyl-homocysteine + H+ + Ubiquinol-8  (cytosol)